One subsystem of SRR9205701.asm1 (Gibbons-Lab/2021_microbiome_course_data), a genome-scale metabolic model of an organism or community that the file does not name: 6 reactions and 3 genes.
The model file names no subsystems; reactions are grouped by the subsystem or pathway that their identifiers have in BiGG, VMH, KEGG or MetaCyc, so a group may be only a fragment of its pathway.

- Folate + H+ + NADH => 7,8-Dihydrofolate + NAD+ in the cytosol. Dihydrofolate:NAD+ oxidoreductase (EC 1.5.1.3), encoded by k141_21_133 or k141_21_134.
- Dihydroneopterin => 2 Amino 4 hydroxy 6 hydroxymethyl 7 8 dihydropteridine + Glycolaldehyde in the cytosol. Dihydroneopterin aldolase, no gene assigned.
- 2 Amino 4 hydroxy 6 hydroxymethyl 7 8 dihydropteridine + 4-Aminobenzoate => Dihydropteroate + H2O in the cytosol. Dihydropteroate synthase, encoded by k141_31_204.
- Chorismate + Ammonium => 4-amino-4-deoxychorismate + H2O in the cytosol. PABB (EC 2.6.1.85), no gene assigned.
- Folate + 2 H+ + 2 NADH => 2 NAD+ + 5,6,7,8-Tetrahydrofolate in the cytosol. 5,6,7,8-Tetrahydrofolate:NAD+ oxidoreductase (EC 1.5.1.3), encoded by k141_21_133 or k141_21_134.
- Folate + 2 H+ + 2 NADPH => 2 NADP+ + 5,6,7,8-Tetrahydrofolate in the cytosol. 5,6,7,8-Tetrahydrofolate:NADP+ oxidoreductase (EC 1.5.1.3), encoded by k141_21_133 or k141_21_134.

Subsystem: Folate biosynthesis